Pathway: Bacterial chemotaxis - Bacillus cereus Q1
KEGG pathway bcq02030
Organism: Bacillus cereus Q1 (Prokaryotes > Bacteria > Bacilli > Bacillus)
Projected from a reference pathway through KEGG orthologs, so not all of it need apply to this organism.
Class: Cellular Processes > Cell motility

[Interactions and regulation (reference wiring, genes placed by orthology)]
- cheA/BCQ_1072 [cheA] activates cheY and cheV by phosphorylation.
- cheY acts indirectly on the complex of cheC/fliN + fliM + fliG.
- The complex of cheC/fliN + fliM + fliG acts indirectly on the complex of motA + motB/BCQ_1692 [motB].
- cheR activates and inhibits mcpA group (mcpA, cheW, mcpC, mcpB, tlpA) by methylation.
- mcpA group activates cheA/BCQ_1072 [cheA].
- cheC/fliN inhibits cheY by dephosphorylation.
- D-Ribose activates rbsB.

[Genes]
- mcpA (BCQ_0444): methyl-accepting chemotaxis protein [K03406]
- cheW (BCQ_0465): methyl-accepting chemotaxis protein [K03406]
- cheW (BCQ_0623): methyl-accepting chemotaxis protein [K03406]
- mcpA (BCQ_0641): methyl-accepting chemotaxis protein [K03406]
- mcpC (BCQ_0751): methyl-accepting chemotaxis protein [K03406]
- mcpA (BCQ_2005): methyl-accepting chemotaxis protein [K03406]
- mcpA (BCQ_4832): methyl-accepting chemotaxis protein [K03406]
- mcpB (BCQ_4858): methyl-accepting chemotaxis protein [K03406]
- tlpA (BCQ_4859): methyl-accepting chemotaxis protein [K03406]
- mcpA (BCQ_4892): methyl-accepting chemotaxis protein [K03406]
- rbsB (BCQ_0737): ribose ABC transporter, ribose-binding protein [K10439]
- rbsB (BCQ_3000): ribose ABC transporter (ribose-binding protein) [K10439]
- BCQ_1072: sensor histidine kinase [K03407; EC 2.7.13.3]
- cheA (BCQ_1694): chemotaxis histidine kinase [K03407; EC 2.7.13.3]
- cheY (BCQ_1693): chemotaxis protein [K03413]
- cheV (BCQ_1720): chemotaxis protein [K03415]
- cheR (BCQ_1071): chemotaxis protein methyltransferase [K00575; EC 2.1.1.80]
- cheR (BCQ_1698): chemotaxis protein methyltransferase CheR [K00575; EC 2.1.1.80]
- fliG (BCQ_1711): flagellar motor switch protein FliG [K02410]
- fliM (BCQ_1726): flagellar motor switch protein FliM [K02416]
- cheC (BCQ_1695): chemotaxis protein [K02417]
- fliN (BCQ_1725): flagellar motor switch protein [K02417]
- fliN (BCQ_1727): flagellar motor switch protein FliN [K02417]
- motA (BCQ_1691): chemotaxis protein [K02556]
- motA (BCQ_4321): chemotaxis protein (motility protein A) [K02556]
- BCQ_1692: chemotaxis protein MotB, putative [K02557]
- motB (BCQ_4320): chemotaxis motB protein (Motility protein B) [K02557]
